One subsystem of 364_or_mb1_mdr_rdr_dp_mb2_lib_bz_fix (JorgeAEP/JorgeEspejel_MasterThesis), a genome-scale metabolic model of an organism or community that the file does not name: 4 reactions and 3 genes.
The model file names no subsystems; reactions are grouped by the subsystem or pathway that their identifiers have in BiGG, VMH, KEGG or MetaCyc, so a group may be only a fragment of its pathway.

1. Alpha-glucuronidase, de-branching xylan
   H2O + Xylan (4 backbone units, 1 glcur side chain) <=> D-Glucuronate + Xylotetraose  (cytosol)
   Genes: POLKBP_01616
   MetaNetX MNXR100232

2. Exo-xylosidase
   3 H2O + Xylotetraose <=> 4 D-Xylose  (cytosol)
   Genes: POLKBP_01613 or POLKBP_01830
   MetaNetX MNXR105258

3. Exo-xylosidase
   2 H2O + Xylotriose <=> 3 D-Xylose  (cytosol)
   Genes: POLKBP_01613 or POLKBP_01830
   MetaNetX MNXR105259

4. Exo-xylosidase
   H2O + Xylobiose <=> 2 D-Xylose  (cytosol)
   Genes: POLKBP_01613 or POLKBP_01830
   MetaNetX MNXR105260

Genes: POLKBP_01616, POLKBP_01613, POLKBP_01830

Subsystem: Xylan Metabolism